Vitamin B12 metabolism in Escherichia coli O103H2 str 12009
Subsystem of AGORA2 Escherichia coli O103H2 str 12009, a genome-scale metabolic model of Escherichia coli O103H2 str 12009, version 2.01. It holds 21 reactions and 14 genes.

1. adenosylcobinamide amidohydrolase (ADCOBASr), EC 3.5.1.90
   adenosyl-cobyric acid + 1-Aminopropan-2-ol ⇌ Adenosyl cobinamide + H2O  (cytosol)
   Genes: WP_001382105.1

2. Adenosyl cobinamide kinase (ADOCBIK), EC 2.7.1.156
   Adenosyl cobinamide + ATP → Adenosyl cobinamide phosphate + ADP + H+  (cytosol)
   Genes: ECO103_RS12910 or (ECO103_RS00325 or WP_000951781.1)

3. Adenosyl cobinamide phosphate guanyltransferase (ACBIPGT), EC 2.7.1.156
   Adenosyl cobinamide phosphate + GTP + H+ → Adenosine-GDP-cobinamide + Diphosphate  (cytosol)
   Genes: 585395.4.2562_35.peg

4. Adenosylcobalamin 5-phosphate synthase (ADOCBLS), EC 3.1.3.73
   Adenosine-GDP-cobinamide + N1-(alpha-D-ribosyl)-5,6-dimethylbenzimidazole → Adenosylcobalamin + GMP + H+  (cytosol)
   Genes: 585395.4.2561_37.peg

5. cob(I)alamin adenosyltransferase (CBLAT), EC 2.5.1.17
   ATP + Cob(I)alamin + H+ ⇌ Adenosylcobalamin + triphosphate(5-)  (cytosol)

6. Cobinamide adenyltransferase (CBIAT), EC 2.5.1.17
   ATP + Cobinamide + H+ ⇌ Adenosyl cobinamide + triphosphate(5-)  (cytosol)
   Genes: ECO103_RS07505

7. Adenosyl cobinamide kinase (GTP) (ADOCBIK2), EC 2.7.1.156
   Adenosyl cobinamide + GTP → Adenosyl cobinamide phosphate + GDP + H+  (cytosol)
   Genes: ECO103_RS12910 or (ECO103_RS00325 or WP_000951781.1)

8. adenosylcobinamide-phosphate synthase (ADCPS1), EC 6.3.1.10
   adenosyl-cobyric acid + 1-Aminopropan-2-ol + ATP → Adenosyl cobinamide + ADP + H+ + phosphate  (cytosol)
   Genes: 585395.4.1213.peg

9. adenosylcobinamide-phosphate synthase (ADCPS2), EC 6.3.1.10
   adenosyl-cobyric acid + D-1-Aminopropan-2-ol O-phosphate + ATP → Adenosyl cobinamide phosphate + ADP + H+ + phosphate  (cytosol)
   Genes: 585395.4.1213.peg

10. precorrin-4 C11-methyltransferase (CPC4MT), EC 2.1.1.133
   S-Adenosyl-L-methionine + cobalt-precorrin 4 → S-Adenosyl-L-homocysteine + cobalt-precorrin 5 + H+  (cytosol)

11. S adenosyl L methionine precorrin 1 C methyltransferase (P1CM)
   S-Adenosyl-L-methionine + Precorrin 1 ⇌ S-Adenosyl-L-homocysteine + dihydrosirohydrochlorin  (cytosol)
   Genes: ECO103_RS21595

12. S adenosyl L methionine uroporphyrinogen III C methyltransferase (UPP3MT3)
   S-Adenosyl-L-methionine + Uroporphyrinogen III ⇌ S-Adenosyl-L-homocysteine + H+ + Precorrin 1  (cytosol)
   Genes: ECO103_RS21595

13. sirohydrochlorin dehydrogenase (NAD) (SHCHD2), EC 1.3.1.76, 2.1.1.107
   dihydrosirohydrochlorin + NAD+ → H+ + NADH + sirohydrochlorin  (cytosol)
   Genes: 585395.4.4271_1.peg or 585395.4.4271_1.peg

14. sirohydrochlorin ferrochelatase (SHCHF), EC 2.1.1.107, 1.3.1.76, 4.99.1.4
   Fe2+ + sirohydrochlorin → 3 H+ + Siroheme  (cytosol)
   Genes: ECO103_RS21595

15. precorrin-5 C1-methyltransferase (CPC5MT), EC 2.1.1.-
   S-Adenosyl-L-methionine + cobalt-precorrin 5 + H2O → Acetaldehyde + S-Adenosyl-L-homocysteine + cobalt-precorrin 6 + H+  (cytosol)

16. Oxygen Independent coproporphyrinogen-III oxidase (CPPPGO2), EC 1.3.99.22
   2 S-Adenosyl-L-methionine + Coproporphyrinogen III → 2 CO2 + 2 5-Deoxyadenosine + 2 L-methionine + Protoporphyrinogen IX  (cytosol)
   Genes: ECO103_RS22740

17. protoporphyrinogen oxidase (anaerobic) (PPPGO3), EC 1.3.3.4
   3 Fumarate + Protoporphyrinogen IX → Protoporphyrin + 3 Succinate  (cytosol)
   Genes: ECO103_RS22825

18. cob(II)yrinic acid a,c-diamide reductase (CYRDAR), EC 1.16.8.1
   2 Cob(II)yrinate a,c diamide + NADH → 2 Cob(I)yrinate a,c diamide + H+ + NAD+  (cytosol)

19. cob(I)yrinic acid a,c-diamide adenosyltransferase (CYRDAAT), EC 2.5.1.17
   ATP + Cob(I)yrinate a,c diamide + H+ → Adenosyl cobyrinate diamide + triphosphate(5-)  (cytosol)
   Genes: 585395.4.1500_29.peg

20. L threonine kinase (LTHRK), EC 2.7.1.177
   ATP + L-threonine → ADP + H+ + L-Threonine O-3-phosphate  (cytosol)

21. alpha-ribazole 5-phosphate phosphatase (RZ5PP), EC 3.1.3.-
   N1-(5-Phospho-alpha-D-ribosyl)-5,6-dimethylbenzimidazole + H2O → phosphate + N1-(alpha-D-ribosyl)-5,6-dimethylbenzimidazole  (cytosol)
   Genes: ECO103_RS03365

Genes: 585395.4.2562_35.peg, WP_001382105.1, 585395.4.1213.peg, ECO103_RS12910, ECO103_RS00325, WP_000951781.1, 585395.4.2561_37.peg, ECO103_RS07505, ECO103_RS22740, 585395.4.1500_29.peg, ECO103_RS21595, ECO103_RS22825, ECO103_RS03365, 585395.4.4271_1.peg